Glyoxylate and dicarboxylate metabolism in Mycoplasma mobile (strain ATCC 43663 / 163K / NCTC 11711)
Subsystem of Path2Models BMID000000141861, a genome-scale metabolic model of Mycoplasma mobile (strain ATCC 43663 / 163K / NCTC 11711). It holds 8 reactions and 4 genes.
The model assigns no subsystems; reactions are grouped by the KEGG pathway of their KEGG reaction, so a group may be only a fragment of its pathway. Arrows are two-way because the pipeline did not curate directions.

1. 10-Formyltetrahydrofolate amidohydrolase, EC 3.5.1.10
   H2O + 10-formyltetrahydrofolate(2-) <=> H(+) + formate + (6S)-5,6,7,8-tetrahydrofolate  (intracellular)
   KEGG R00944

2. Formate:NAD+ oxidoreductase, EC 1.2.1.2
   formate + NAD(+) <=> NADH(2-) + CO(2)  (intracellular)
   Genes: MetaCyc_GH6Y_231_MONOMER
   KEGG R00519

3. glycine synthase, EC 1.4.4.2, 1.8.1.4, 2.1.2.10
   glycine + (6S)-5,6,7,8-tetrahydrofolate + NAD(+) <=> NADH(2-) + CO(2) + NH4(+) + (6R)-5,10-methylenetetrahydrofolate  (intracellular)
   KEGG R01221

4. 5,10-Methylenetetrahydrofolate:glycine hydroxymethyltransferase, EC 2.1.2.1
   (6R)-5,10-methylenetetrahydrofolate + H2O + glycine <=> L-serine + (6S)-5,6,7,8-tetrahydrofolate  (intracellular)
   Genes: MMOB4710 or MetaCyc_GH6Y_500_MONOMER
   KEGG R00945

5. L-Serine:glyoxylate aminotransferase, EC 2.6.1.45
   L-serine + glyoxylate <=> glycine + 3-hydroxypyruvate  (intracellular)
   Genes: MMOB4710
   KEGG R00588

6. (S)-malate:NAD+ oxidoreductase, EC 1.1.1.299, 1.1.1.37, 1.1.1.38
   H(+) + NADH(2-) + oxaloacetate <=> NAD(+) + (S)-malate  (intracellular)
   Genes: MetaCyc_GH6Y_41_MONOMER
   KEGG R00342

7. citrate hydro-lyase (cis-aconitate-forming), EC 4.2.1.3, 4.2.1.4
   H2O + cis-aconitate(3-) <=> citrate  (intracellular)
   KEGG R01325

8. acetyl-CoA:oxaloacetate C-acetyltransferase (thioester-hydrolysing), EC 2.3.3.1, 2.3.3.3, 4.1.3.7
   H2O + acetyl-CoA(4-) + oxaloacetate <=> H(+) + CoA + citrate  (intracellular)
   KEGG R00351

Genes: MMOB4710, MetaCyc_GH6Y_500_MONOMER, MetaCyc_GH6Y_41_MONOMER, MetaCyc_GH6Y_231_MONOMER